KBase model GCF_000306785.1: Cofactor and Prosthetic Group Biosynthesis
Organism: Modestobacter italicus
5 reactions and 8 genes.
The model file names no subsystems; reactions are grouped by the subsystem or pathway that their identifiers have in BiGG, VMH, KEGG or MetaCyc, so a group may be only a fragment of its pathway.

reaction | equation | compartment | EC | gene rule | PMID
2C-methyl-D-erythritol 2,4 cyclodiphosphate dehydratase | NADH + H+ + 2-C-methyl-D-erythritol2-4-cyclodiphosphate → H2O + NAD + 1-Hydroxy-2-methyl-2-butenyl 4-diphosphate | cytosol | - | MODMU_RS20695 | -
thiazole phosphate synthesis | ATP + L-Tyrosine + L-Cysteine + 1-deoxy-D-xylulose5-phosphate → H2O + CO2 + PPi + AMP + L-Alanine + 2 H+ + 4-Methyl-5--2-phosphoethyl-thiazole + 4-Hydroxy-benzylalcohol | cytosol | - | MODMU_RS01500 and MODMU_RS25610 and MODMU_RS10345 and MODMU_RS21985 and MODMU_RS21250 and MODMU_RS01065 | -
Cobalt-precorrin-2 C(20)-methyltransferase | S-Adenosyl-L-methionine + 2 H+ + Cobalt-precorrin 2 ⇌ S-Adenosyl-homocysteine + Cobalt-precorrin 3 | cytosol | 2.1.1.151 | MODMU_RS03175 | -
S-adenosylmethione:2-demethylmenaquinone methyltransferase | S-Adenosyl-L-methionine + 2-Demethylmenaquinone 8 → S-Adenosyl-homocysteine + H+ + Menaquinone 8 | cytosol | - | - | -
4-amino-2-methyl-5-phosphomethylpyrimidine synthetase | H2O + NAD + AIR → NADH + 2 Formate + 4 H+ + 4-Amino-5-phosphomethyl-2-methylpyrimidine | cytosol | - | - | -